One subsystem of Carnobacterium_maltaromaticum_S42_bc37_testmultiplegenomes (TheMEMOLab/SalmonMicrobialGenomeAtlas_SMGA), a genome-scale metabolic model of Carnobacterium maltaromaticum: 5 reactions and 11 genes.

- ATP + GTP -> AMP + Guanosine 3-diphosphate 5-triphosphate + H+ in the cytosol. GTP diphosphokinase (EC 2.7.6.5), encoded by (Carnobacterium_maltaromaticum_S42_bc37__testmultiplegenomes.RAST.CDS.2109 or Carnobacterium_maltaromaticum_S42_bc37__testmultiplegenomes.RAST.CDS.2108) or (Carnobacterium_maltaromaticum_S42_bc37__testmultiplegenomes.RAST.CDS.2731 or Carnobacterium_maltaromaticum_S42_bc37__testmultiplegenomes.RAST.CDS.2730).
- H2O + NMN -> phosphate + N-Ribosylnicotinamide in the cytosol. 5-Nucleotidase (dTMP) (EC 3.1.3.35, 3.1.3.5, 3.1.3.89), encoded by Carnobacterium_maltaromaticum_S42_bc37__testmultiplegenomes.RAST.CDS.222 or Carnobacterium_maltaromaticum_S42_bc37__testmultiplegenomes.RAST.CDS.4083 or Carnobacterium_maltaromaticum_S42_bc37__testmultiplegenomes.RAST.CDS.221 or Carnobacterium_maltaromaticum_S42_bc37__testmultiplegenomes.RAST.CDS.223.
- ATP + Riboflavin -> ADP + FMN + H+ in the cytosol. Riboflavin Kinase (EC 2.7.1.26), encoded by Carnobacterium_maltaromaticum_S42_bc37__testmultiplegenomes.RAST.CDS.2222.
- ATP + FMN + H+ -> FAD + Diphosphate in the cytosol. FMN Adenylyltransferase (EC 2.7.7.2), encoded by Carnobacterium_maltaromaticum_S42_bc37__testmultiplegenomes.RAST.CDS.2222.
- FMN + H+ + NADPH -> Reduced FMN + NADP+ in the cytosol. FMN reductase (EC 1.5.1.-, 1.5.1.38, 1.5.1.39), encoded by Carnobacterium_maltaromaticum_S42_bc37__testmultiplegenomes.RAST.CDS.2100 or Carnobacterium_maltaromaticum_S42_bc37__testmultiplegenomes.RAST.CDS.2101.

Genes: Carnobacterium_maltaromaticum_S42_bc37__testmultiplegenomes.RAST.CDS.2222, Carnobacterium_maltaromaticum_S42_bc37__testmultiplegenomes.RAST.CDS.2100, Carnobacterium_maltaromaticum_S42_bc37__testmultiplegenomes.RAST.CDS.2101, Carnobacterium_maltaromaticum_S42_bc37__testmultiplegenomes.RAST.CDS.2109, Carnobacterium_maltaromaticum_S42_bc37__testmultiplegenomes.RAST.CDS.2108, Carnobacterium_maltaromaticum_S42_bc37__testmultiplegenomes.RAST.CDS.2731, Carnobacterium_maltaromaticum_S42_bc37__testmultiplegenomes.RAST.CDS.2730, Carnobacterium_maltaromaticum_S42_bc37__testmultiplegenomes.RAST.CDS.222, Carnobacterium_maltaromaticum_S42_bc37__testmultiplegenomes.RAST.CDS.4083, Carnobacterium_maltaromaticum_S42_bc37__testmultiplegenomes.RAST.CDS.221, Carnobacterium_maltaromaticum_S42_bc37__testmultiplegenomes.RAST.CDS.223

Subsystem: Vitamin B2 metabolism